Path2Models BMID000000140830: Propanoate metabolism
Organism: Ferroglobus placidus (strain DSM 10642 / AEDII12DO)
11 reactions and 29 genes.
The model assigns no subsystems; reactions are grouped by the KEGG pathway of their KEGG reaction, so a group may be only a fragment of its pathway. Arrows are two-way because the pipeline did not curate directions.

- CoA + acetoacetyl-CoA(4-) ⇌ 2 acetyl-CoA(4-) in the intracellular. Acetyl-CoA:acetyl-CoA C-acetyltransferase (EC 2.3.1.16, 2.3.1.9), encoded by FERP_RS04880 or FERP_RS05020 or FERP_RS05175 or FERP_RS05925 or FERP_RS09775 or FERP_RS12245 or FERP_RS12785 or FERP_RS12790.
- H(+) + malonyl-CoA(5-) + ADP + phosphate ⇌ acetyl-CoA(4-) + ATP + bicarbonate in the intracellular. Acetyl-CoA:carbon-dioxide ligase (ADP-forming) (EC 6.4.1.2), encoded by FERP_RS14160.
- H(+) + (S)-methylmalonyl-CoA(5-) + ADP + phosphate ⇌ ATP + bicarbonate + propionyl-CoA(4-) in the intracellular. Propanoyl-CoA:carbon-dioxide ligase (ADP-forming) (EC 6.4.1.3), encoded by FERP_RS14160.
- H(+) + AMP + propionyl-CoA(4-) ⇌ CoA + propanoyl-AMP(1-) in the intracellular. Propionyladenylate:CoA propionyltransferase (EC 6.2.1.1, 6.2.1.17), encoded by acs.
- H(+) + ATP + propionate ⇌ diphosphate(3-) + propanoyl-AMP(1-) in the intracellular. ATP:propanoate adenylyltransferase (EC 2.8.3.1, 6.2.1.1, 6.2.1.17), encoded by acs.
- Electron-transferring flavoprotein + propionyl-CoA(4-) ⇌ a reduced electron-transfer flavoprotein + acryloyl-CoA(4-) in the intracellular. Propanoyl-CoA:(acceptor) 2,3-oxidoreductase (EC 1.3.8.7, 1.3.99.3), encoded by FERP_RS08440 or FERP_RS12770.
- 2 H(+) + CO(2) + 2 reduced ferredoxin + propionyl-CoA(4-) ⇌ CoA + 2-oxobutanoate + 2 oxidized ferredoxin in the intracellular. 2-oxobutanoate:ferredoxin 2-oxidoreductase (CoA-propanoylating) (EC 1.2.7.1, 1.2.7.2), encoded by FERP_RS04465 or FERP_RS04470 or FERP_RS04475 or FERP_RS04480 or FERP_RS09150 or FERP_RS09155 or FERP_RS09160 or FERP_RS09165.
- ADP + phosphate + succinyl-CoA(5-) ⇌ CoA + succinate(2-) + ATP in the intracellular. Succinate:CoA ligase (ADP-forming) (EC 6.2.1.4, 6.2.1.5), encoded by sucC or sucD.
- H(+) + CoA + succinate(2-) + GTP ⇌ GDP(2-) + phosphate + succinyl-CoA(5-) in the intracellular. Succinate:CoA ligase (GDP-forming) (EC 6.2.1.4), encoded by sucC or sucD.
- succinyl-CoA(5-) ⇌ (R)-methylmalonyl-CoA(5-) in the intracellular. (R)-Methylmalonyl-CoA CoA-carbonylmutase (EC 5.4.99.2), encoded by FERP_RS07880 or FERP_RS07885 or FERP_RS09195 or FERP_RS09215 or FERP_RS11650 or FERP_RS11655.
- (R)-methylmalonyl-CoA(5-) ⇌ (S)-methylmalonyl-CoA(5-) in the intracellular. Methylmalonyl-CoA epimerase (EC 5.1.99.1), encoded by mce.

Genes: sucC, sucD, FERP_RS04880, FERP_RS05020, FERP_RS05175, FERP_RS05925, FERP_RS09775, FERP_RS12245, FERP_RS12785, FERP_RS12790, FERP_RS07880, FERP_RS07885, FERP_RS09195, FERP_RS09215, FERP_RS11650, FERP_RS11655, mce, FERP_RS14160, acs, FERP_RS08440, FERP_RS12770, FERP_RS04465, FERP_RS04470, FERP_RS04475, FERP_RS04480, FERP_RS09150, FERP_RS09155, FERP_RS09160, FERP_RS09165